One subsystem of Path2Models BMID000000140777, a genome-scale metabolic model of Mycobacterium bovis (strain ATCC BAA-935 / AF2122/97): 14 reactions and 14 genes.
The model assigns no subsystems; reactions are grouped by the KEGG pathway of their KEGG reaction, so a group may be only a fragment of its pathway. Arrows are two-way because the pipeline did not curate directions.

1. 6-phospho-D-gluconate:NADP+ 2-oxidoreductase (decarboxylating), EC 1.1.1.-, 1.1.1.44
   CO(2) + D-ribulose 5-phosphate(2-) + NADPH ⇌ 6-phosphonatooxy-D-gluconate + NADP(+)  (intracellular)
   Genes: Mb1153 or Mb1875c

2. D-glucose-6-phosphate:NADP+ 1-oxidoreductase, EC 1.1.1.49
   H(+) + 6-O-phosphono-D-glucono-1,5-lactone + NADPH ⇌ NADP(+) + beta-D-glucose 6-phosphate(2-)  (intracellular)
   Genes: Mb1152 or Mb1482c

3. Isocitrate:NADP+ oxidoreductase (decarboxylating), EC 1.1.1.42
   CO(2) + 2-oxoglutarate + NADPH ⇌ NADP(+) + isocitrate(3-)  (intracellular)
   Genes: Mb0067c or Mb3371c

4. glutathione:NADP+ oxidoreductase, EC 1.6.4.2, 1.8.1.7
   H(+) + glutathione disulfide(2-) + NADPH ⇌ NADP(+) + 2 glutathione  (intracellular)
   Genes: Mb2880

5. glutathione gamma-glutamylaminopeptidase, EC 2.3.2.2, 3.4.11.4, 3.4.19.13
   H2O + glutathione ⇌ L-cysteinylglycine + L-glutamate  (intracellular)
   Genes: Mb0796c or Mb2415

6. L-cysteinylglycine dipeptidase, EC 3.4.11.1, 3.4.11.2, 3.4.11.23, 3.4.13.-, 3.4.13.18, 3.4.13.3
   H2O + L-cysteinylglycine ⇌ glycine + L-cysteine zwitterion  (intracellular)
   Genes: Mb2494 or Mb2236

7. L-glutamate:L-cysteine gamma-ligase (ADP-forming), EC 6.3.2.2
   H(+) + L-gamma-glutamyl-L-cysteinate(1-) + ADP + phosphate ⇌ ATP + L-cysteine zwitterion + L-glutamate  (intracellular)
   Genes: Mb3730c

8. (5-Glutamyl)-peptide:amino-acid 5-glutamyltransferase, EC 2.3.2.2
   H2O + R-S-Glutathione ⇌ H(+) + R-S-Cysteinylglycine + L-glutamate  (intracellular)
   Genes: Mb0796c or Mb2415

9. R04951, EC 3.4.11.1, 3.4.11.2, 3.4.11.23, 3.4.13.-
   H2O + R-S-Cysteinylglycine ⇌ S-alkyl-L-cysteine + glycine  (intracellular)
   Genes: Mb2494 or Mb2236

10. 5-oxo-L-proline amidohydrolase (ATP-hydrolysing), EC 3.5.2.9
   2 H2O + ATP + 5-oxo-L-prolinate ⇌ H(+) + ADP + L-glutamate + phosphate  (intracellular)
   Genes: Mb0272c

11. glutathione:L-amino-acid 5-glutamyltransferase, EC 2.3.2.2
   H(+) + an L-amino acid + glutathione ⇌ 5-L-glutamyl amino acid + L-cysteinylglycine  (intracellular)
   Genes: Mb0796c or Mb2415

12. S-adenosylmethioninamine:spermidine 3-aminopropyltransferase, EC 2.5.1.16, 2.5.1.22
   H(+) + 5'-S-methyl-5'-thioadenosine + spermine(4+) ⇌ spermidine(3+) + S-adenosylmethioninaminium  (intracellular)
   Genes: Mb2632

13. S-adenosylmethioninamine:putrescine 3-aminopropyltransferase, EC 2.5.1.16
   H(+) + spermidine(3+) + 5'-S-methyl-5'-thioadenosine ⇌ putrescine + S-adenosylmethioninaminium  (intracellular)
   Genes: Mb2632

14. S-adenosylmethioninamine:cadaverine 3-aminopropyltransferase, EC 2.5.1.16
   H(+) + 5'-S-methyl-5'-thioadenosine + aminopropylcadaverine ⇌ S-adenosylmethioninaminium + cadaverine  (intracellular)
   Genes: Mb2632

Subsystem: Glutathione metabolism